A KEGG organism pathway
Organism: Mannheimia haemolytica D171 (Prokaryotes > Bacteria > other Gammaproteobacteria > Mannheimia)
Genes are placed on KEGG's reference pathway by orthology. The organism may not use every step.

[Reaction sequence 1]
1. Acetyl-CoA <=> Acetyl phosphate. Acetyl-CoA + Orthophosphate <=> CoA + Acetyl phosphate (R00230, EC 2.3.1.8). Catalysed by phosphate acetyltransferase: J450_00735.
2. Acetyl phosphate <=> Acetate. ATP + Acetate <=> ADP + Acetyl phosphate (R00315, EC 2.7.2.1). Catalysed by acetate kinase: J450_00740.

Name of this pathway: Taurine and hypotaurine metabolism - Mannheimia haemolytica D171
KEGG pathway mham00430
Class: Metabolism > Metabolism of other amino acids

[Modules complete in this genome]
  Phosphate acetyltransferase-acetate kinase pathway, acetyl-CoA => acetate (M00579)
